One subsystem of KBase model GCF_000007745.1, a genome-scale metabolic model of [Mannheimia] succiniciproducens MBEL55E: 11 reactions and 9 genes.
The model file names no subsystems; reactions are grouped by the subsystem or pathway that their identifiers have in BiGG, VMH, KEGG or MetaCyc, so a group may be only a fragment of its pathway.

reaction | equation | compartment | EC | gene rule | PMID
(S)-malate:NAD+ oxidoreductase | NAD + L-Malate ⇌ NADH + Oxaloacetate + H+ | cytosol | 1.1.1.299, 1.1.1.37 | MS_RS05780 | -
acetyl-CoA:oxaloacetate C-acetyltransferase (thioester-hydrolysing) | H2O + Acetyl-CoA + Oxaloacetate → CoA + H+ + Citrate | cytosol | 2.3.3.1, 2.3.3.16, 2.3.3.3 | MS_RS10785 | -
citrate hydro-lyase (cis-aconitate-forming) | Citrate ⇌ H2O + cis-Aconitate | cytosol | 4.2.1.3, 4.2.1.4 | MS_RS10775 | -
isocitrate hydro-lyase (cis-aconitate-forming) | Isocitrate ⇌ H2O + cis-Aconitate | cytosol | 4.2.1.3 | MS_RS10775 | -
Succinate:CoA ligase (ADP-forming) | ATP + CoA + Succinate ⇌ ADP + Phosphate + Succinyl-CoA | cytosol | 6.2.1.5 | MS_RS06195 and MS_RS06190 | -
succinyl-CoA:enzyme N6-(dihydrolipoyl)lysine S-succinyltransferase | Succinyl-CoA + Dihydrolipoamide ⇌ CoA + S-Succinyldihydrolipoamide | cytosol | 2.3.1.61 | MS_RS06200 | -
3-Carboxy-1-hydroxypropyl-ThPP:lipoamde | Lipoamide + 3-Carboxy-1-hydroxypropyl-ThPP ⇌ TPP + S-Succinyldihydrolipoamide | cytosol | 1.2.4.2 | MS_RS06205 | -
2-Oxoglutarate:Thiamin diphosphate 2-oxidoreductase(decarboxylating | 2-Oxoglutarate + TPP + H+ → CO2 + 3-Carboxy-1-hydroxypropyl-ThPP | cytosol | 1.2.4.2 | MS_RS06205 | -
(S)-malate hydro-lyase (fumarate-forming) | L-Malate ⇌ H2O + Fumarate | cytosol | 4.2.1.2 | MS_RS03535 | -
Isocitrate:NADP+ oxidoreductase (decarboxylating) | NADP + Isocitrate ⇌ NADPH + H+ + Oxalosuccinate | cytosol | 1.1.1.42 | MS_RS10780 | -
oxalosuccinate carboxy-lyase (2-oxoglutarate-forming) | H+ + Oxalosuccinate → CO2 + 2-Oxoglutarate | cytosol | 1.1.1.42, 4.1.1.- | MS_RS10780 | -

Subsystem: Citrate cycle (TCA cycle)